One carbon pool by folate in Lactobacillus sp. UMNPBX12
Subsystem of Lactobacillus sp. UMNPBX12 (Tjmoutinho/Lactobacillus), a genome-scale metabolic model of Lactobacillus sp. UMNPBX12. It holds 8 reactions and 5 genes.
The model file names no subsystems; reactions are grouped by the subsystem or pathway that their identifiers have in BiGG, VMH, KEGG or MetaCyc, so a group may be only a fragment of its pathway.

1. 5,10-methylenetetrahydrofolate:NADP+ oxidoreductase (rxn00907_c), EC 1.5.1.5
   NADP + 5-10-Methylenetetrahydrofolate <=> NADPH + 5-10-Methenyltetrahydrofolate  (cytosol)
   Genes: 2042035_._3_._peg_._1919 and 2042035_._3_._peg_._1919

2. 5,10-Methenyltetrahydrofolate 5-hydrolase(decyclizing) (rxn01211_c), EC 3.5.4.9
   H2O + 5-10-Methenyltetrahydrofolate <=> H+ + 10-Formyltetrahydrofolate  (cytosol)
   Genes: 2042035_._3_._peg_._485 or (2042035_._3_._peg_._1919 and 2042035_._3_._peg_._1919)

3. Formate:tetrahydrofolate ligase (ADP-forming) (rxn00690_c), EC 6.3.4.3
   ATP + Formate + Tetrahydrofolate <=> ADP + Phosphate + 10-Formyltetrahydrofolate  (cytosol)
   Genes: 2042035_._3_._peg_._485

4. 5-Formyltetrahydrofolate:L-glutamate N-formiminotransferase (rxn02283_c), EC 2.1.2.5
   L-Glutamate + 5-Formyltetrahydrofolate <=> H+ + Tetrahydrofolate + N-Formyl-L-glutamate  (cytosol)
   Genes: 2042035_._3_._peg_._1909

5. 5,6,7,8-Tetrahydrofolate:NADP+ oxidoreductase (rxn00686_c), EC 1.5.1.3
   NADP + Tetrahydrofolate <=> NADPH + H+ + Dihydrofolate  (cytosol)
   Genes: 2042035_._3_._peg_._849

6. Dihydrofolate:NADP+ oxidoreductase (rxn01602_c), EC 1.5.1.3
   NADP + Dihydrofolate <=> NADPH + H+ + Folate  (cytosol)
   Genes: 2042035_._3_._peg_._849

7. 5-Formyltetrahydrofolate cyclo-ligase (ADP-forming) (rxn01653_c), EC 6.3.3.2
   ATP + 5-Formyltetrahydrofolate => ADP + Phosphate + 5-10-Methenyltetrahydrofolate  (cytosol)
   Genes: 2042035_._3_._peg_._1522

8. 5-methyltetrahydrofolate:NADP+ oxidoreductase (rxn00910_c), EC 1.5.1.20
   NADPH + H+ + 5-10-Methylenetetrahydrofolate => NADP + 5-Methyltetrahydrofolate  (cytosol)

Genes: 2042035_._3_._peg_._1919, 2042035_._3_._peg_._1909, 2042035_._3_._peg_._485, 2042035_._3_._peg_._1522, 2042035_._3_._peg_._849